# De Novo Triacylglycerol Biosynthesis TG(14:0/20:3(5Z,8Z,11Z)/20:3(5Z,8Z,11Z)) (SMP0064232, PW065242)

Organism: Mus musculus
Category: Metabolic
Propagated by homology from PW017405

## Description
A triglyceride (TG, triacylglycerol, TAG, or triacylglyceride) is an ester derived from glycerol and three fatty acids. Triglycerides are the main constituents of body fat in humans and other animals, as well as vegetable fat. They are also present in the blood to enable the bidirectional transference of adipose fat and blood glucose from the liver, and are a major component of human skin oils (Wikipedia). De novo biosynthesis of triglycerides is also known as the phosphatidic acid pathway, and it is mainly associated with the liver and adipose tissue. All membrane-localized enzymes are coloured dark green in the image. First, dihydroxyacetone phosphate (or glycerone phosphate) from glycolysis is used by the cytosolic enzyme glycerol-3-phosphate dehydrogenase [NAD(+)] to synthesize sn-glycerol 3-phosphate. Second, the mitochondrial outer membrane enzyme glycerol-3-phosphate acyltransferase esterifies an acyl-group to the sn-1 position of sn-glycerol 3-phosphate to form 1-acyl-sn-glycerol 3-phosphate (lysophosphatidic acid or LPA). The next three steps are localized to the endoplasmic reticulum membrane. The enzyme 1-acyl-sn-glycerol-3-phosphate acyltransferase converts LPA into phosphatidic acid (1,2-diacyl-sn-glycerol 3-phosphate) by esterifying an acyl-group to the sn-2 position of the glycerol backbone. Next, magnesium-dependent phosphatidate phosphatase catalyzes the conversion of phosphatidic acid into diacylglycerol. Last, the enzyme diacylglycerol O-acyltransferase synthesizes triacylglycerol from diacylglycerol and a fatty acyl-CoA.

## Steps
1. NADH + Dihydroxyacetone phosphate + Hydrogen Ion => NAD + Glycerol 3-phosphate; catalysed by Glycerol-3-phosphate dehydrogenase [NAD(+)], cytoplasmic (Gpd1)
2. Tetradecanoyl-CoA + Glycerol 3-phosphate => Coenzyme A + LPA(14:0/0:0); catalysed by Glycerol-3-phosphate acyltransferase 1, mitochondrial (Gpam)
3. Transport: LPA(14:0/0:0) [Mitochondrial Outer Membrane] => LPA(14:0/0:0) [Endoplasmic Reticulum Membrane]
4. LPA(14:0/0:0) + Meadoyl-CoA => Coenzyme A + PA(14:0/20:3(5Z,8Z,11Z)); catalysed by 1-acyl-sn-glycerol-3-phosphate acyltransferase beta (Agpat2)
5. Water + PA(14:0/20:3(5Z,8Z,11Z)) => DG(14:0/20:3(5Z,8Z,11Z)/0:0) + Phosphate; catalysed by Phosphatidate phosphatase LPIN1 (Lpin1)
6. Meadoyl-CoA + DG(14:0/20:3(5Z,8Z,11Z)/0:0) => Coenzyme A + TG(14:0/20:3(5Z,8Z,11Z)/20:3(5Z,8Z,11Z)); catalysed by Diacylglycerol O-acyltransferase 1 (Dgat1)

## Linked pathways
Glycolysis via Dihydroxyacetone phosphate

## Proteins
Diacylglycerol O-acyltransferase 1 (Dgat1, Q9Z2A7); Glycerol-3-phosphate acyltransferase 1, mitochondrial (Gpam, Q61586); Phosphatidate phosphatase LPIN1 (Lpin1, Q91ZP3); 1-acyl-sn-glycerol-3-phosphate acyltransferase beta (Agpat2, Q8K3K7); Glycerol-3-phosphate dehydrogenase [NAD(+)], cytoplasmic (Gpd1, P13707)

## Metabolites
Coenzyme A; DG(14:0/20:3(5Z,8Z,11Z)/0:0); Dihydroxyacetone phosphate; Glycerol 3-phosphate; Hydrogen Ion; LPA(14:0/0:0); Meadoyl-CoA; NAD; NADH; PA(14:0/20:3(5Z,8Z,11Z)); Phosphate; TG(14:0/20:3(5Z,8Z,11Z)/20:3(5Z,8Z,11Z)); Tetradecanoyl-CoA; Water

## References
PMID 8944226